AGORA2 Escherichia coli 2780750: Reactions with no subsystem
Organism: Escherichia coli 2780750
41 reactions and 19 genes.

reaction | equation | compartment | EC | gene rule | PMID
ATPS4pp: ATP synthase (four protons for one ATP), periplasmatic | ADP [cytosol] + 4 H+ [periplasm] + phosphate [cytosol] → ATP [cytosol] + H2O [cytosol] + 3 H+ [cytosol] | several | - | - | -
CYTBDpp: cytochrome oxidase bd (ubiquinol-8: 2 protons), periplasmatic | 2 H+ [cytosol] + 0.5 O2 [cytosol] + Ubiquinol-8 [cytosol] → H2O [cytosol] + 2 H+ [periplasm] + Ubiquinone-8 [cytosol] | several | - | - | -
FDH2pp: formate dehydrogenase (quinone-8: 2 protons), periplasmatic | Formate [cytosol] + 3 H+ [cytosol] + Ubiquinone-8 [cytosol] → CO2 [cytosol] + 2 H+ [periplasm] + Ubiquinol-8 [cytosol] | several | - | - | -
FDMO: FMNH2-dependent monooxygenase | Reduced FMN + Isethionic acid + O2 → FMN + glycolaldehyde + H2O + H+ + Sulfite | cytosol | 1.14.14.5 | EC2780750_RS05310 | -
FDMO2: FMNH2-dependent monooxygenase (methanesulfonate) | Reduced FMN + methanesulfonate + O2 → formaldehyde + FMN + H2O + H+ + Sulfite | cytosol | 1.14.14.34, 1.14.14.5, 1.14.14. | EC2780750_RS05310 | -
FDMO3: FMNH2-dependent monooxygenase (ethanesulfonate) | ethanesulfonate + Reduced FMN + O2 → Acetaldehyde + FMN + H2O + H+ + Sulfite | cytosol | - | EC2780750_RS05310 | -
FDMO4: FMNH2-dependent monooxygenase (butanesulfonate) | butanesulfonate + Reduced FMN + O2 → Butanal + FMN + H2O + H+ + Sulfite | cytosol | 1.14.14.5 | EC2780750_RS05310 | -
FDMO5: FMN-dependent monooxygenase (hexanesulfonate) | Reduced FMN + hexanesulfonate + O2 → FMN + H2O + H+ + hexanal + Sulfite | cytosol | - | EC2780750_RS05310 | -
FDMO6: FMNH2-dependent monooxygenase (sulfoacetate) | Reduced FMN + O2 + sulfoacetate → FMN + glyoxylate + H2O + H+ + Sulfite | cytosol | - | EC2780750_RS05310 | -
FE2DH: Fe2 NAD oxidoreductase | 2 Fe2+ + H+ + NAD+ ⇌ 2 Fe3+ + NADH | cytosol | - | EC2780750_RS04660 | -
bio1 | 0.0079397 10-Formyltetrahydrofolate + 0.0079397 2-Demethylmenaquinone 8 + 0.0079397 5-Methyltetrahydrofolate + 0.0079397 acyl carrier protein + 0.0018061 Peptidoglycan polymer (n subunits) + 0.0079397 Adenosylcobalamin + 0.26756 L-alanine + 0.0079397 S-Adenosyl-L-methionine + 0.1934 L-arginine + 0.14833 L-asparagine + 0.14833 L-aspartate + 41.2914 ATP + 0.0079397 calcium(2+) + 0.0079397 Chloride + 0.0085871 cardiolipin (tetraoctadecanoyl, n-C18:0) + 0.0085871 cardiolipin (14-methyl-hexadecanoyl, anteiso-C17) + 0.0085871 cardiolipin (15-methyl-hexadecanoyl, iso-C17) + 0.0079397 CoA + 0.0079397 Co2+ + 0.025039 core oligosaccharide lipid A + 0.026124 CTP + 0.0079397 Cu2+ + 0.056954 L-cysteine + 0.013275 dATP + 0.013598 dCTP + 0.013598 dGTP + DNA replication + 0.013275 dTTP + 0.0079397 FAD + 0.0079397 Fe2+ + 0.0079397 Fe3+ + 0.261 L-glutamine + 0.261 L-glutamate + 0.40933 Glycine + 0.0079397 Reduced glutathione + 0.042403 GTP + 41.257 H+ + 0.081948 L-histidine + 0.27043 L-isoleucine + 0.0079397 potassium + 0.02504 KDO(2)-lipid IV(A) with laurate + 0.34746 L-leucine + 0.3237 L-lysine + 0.1135 L-methionine + 0.0079397 magnesium + 0.0079397 Mn2+ + 0.0079397 Menaquinone 8 + 0.0079397 NAD+ + 0.0079397 NADP+ + 0.0085871 phosphatidylethanolamine (dioctadecanoyl, n-C18:0) + 0.0085871 Phosphatidylethanolamine (14-methyl-hexadecanoyl, anteiso-C17) + 0.0085871 Phosphatidylethanolamine (15-methyl-hexadecanoyl, iso-C17) + 0.0085871 Phosphatidylglycerol (dioctadecanoyl, n-C18:0) + 0.0085871 Phosphatidylglycerol (14-methyl-hexadecanoyl, anteiso-C17) + 0.0085871 Phosphatidylglycerol (15-methyl-hexadecanoyl, iso-C17) + 0.17619 L-phenylalanine + 0.0079397 Protoheme + 0.16103 L-proline + Protein biosynthesis + 0.0079397 Putrescine + 0.0079397 Pyridoxal 5-phosphate + 0.0079397 Ubiquinone-8 + 0.0079397 Riboflavin + RNA transcription + 0.21675 L-serine + 0.0079397 Siroheme + 0.0079397 sulfate + 0.0079397 Spermidine + 0.0079397 5,6,7,8-Tetrahydrofolate + 0.0079397 Thiamine diphosphate + 0.18684 L-threonine + 0.054496 L-tryptophan + 0.11104 L-tyrosine + 0.0018061 Undecaprenyl diphosphate + 0.028225 UTP + 0.30772 L-valine + 0.0079397 Zinc → 0.0072242 Peptidoglycan polymer (n-1 subunits) + 41.257 ADP + 0.0079397 apoprotein + Produced biomass + 0.0079397 Cobinamide + 0.0079397 5,6-Dimethylbenzimidazole + 45.354 H2O + 41.2491 phosphate + 0.18489 Diphosphate | cytosol | - | - | -
FLVRx: flavin reductase (NAD) | H+ + NADH + Riboflavin → NAD+ + Reduced riboflavin | cytosol | 1.5.1.36, 1.5.1.41 | EC2780750_RS03335 | -
FRDO: frdo | Reduced ferredoxin + NADP+ → Oxidized ferredoxin + H+ + NADPH | cytosol | 1.18.1.2 | WP_001287005.1 or WP_000796320.1 or EC2780750_RS21515 | -
HYD4: hydrogen:ferredoxin oxidoreductase | Reduced ferredoxin → Oxidized ferredoxin + Hydrogen | cytosol | 1.12.7.2 | - | -
HYD1pp: hydrogenase (ubiquinone-8: 2 protons), periplasmatic | Hydrogen [cytosol] + 2 H+ [cytosol] + Ubiquinone-8 [cytosol] → 2 H+ [periplasm] + Ubiquinol-8 [cytosol] | several | - | - | -
HYD2pp: Hydrogenase (menaquinone8: 2 protons), periplasmatic | Hydrogen [cytosol] + 2 H+ [cytosol] + Menaquinone 8 [cytosol] → 2 H+ [periplasm] + Menaquinol 8 [cytosol] | several | - | - | -
CYOmqpp: Cytochrome oxidase, proton pump (Menaquinol), periplasmatic | 4 H+ [cytosol] + Menaquinol 8 [cytosol] + 0.5 O2 [cytosol] → H2O [cytosol] + 4 H+ [periplasm] + Menaquinone 8 [cytosol] | several | - | - | -
NADH10: NADH dehydrogenase (menaquinone-8 & 0 protons) | H+ + Menaquinone 8 + NADH → Menaquinol 8 + NAD+ | cytosol | 1.6.5.3 | WP_000211045.1 or EC2780750_RS06180 | -
CYTBD2pp: cytochrome oxidase bd (menaquinol-8: 2 protons), periplasmatic | 2 H+ [cytosol] + Menaquinol 8 [cytosol] + 0.5 O2 [cytosol] → H2O [cytosol] + 2 H+ [periplasm] + Menaquinone 8 [cytosol] | several | - | - | -
DMSOR1: Dimethyl sulfoxide reductase (Menaquinol 8) | Dimethyl sulfoxide + Menaquinol 8 → Dimethyl sulfide + H2O + Menaquinone 8 | cytosol | 1.8.5.3 | EC2780750_RS05105 and EC2780750_RS05110 and EC2780750_RS05100 | -
DMSORmqpp: Dimethyl sulfoxide reductase (Menaquinol), periplasmatic | Dimethyl sulfoxide [periplasm] + Menaquinol 8 [cytosol] → Dimethyl sulfide [periplasm] + H2O [periplasm] + Menaquinone 8 [cytosol] | several | - | - | -
NO2rPmqpp: Ammonia-forming cytochrome c nitrite reductase, periplasmic (Menaquinol), periplasmatic | 2 H+ [periplasm] + 3 Menaquinol 8 [cytosol] + Nitrite [periplasm] → 2 H2O [periplasm] + 3 Menaquinone 8 [cytosol] + Ammonium [periplasm] | several | - | - | -
NO3R2pp: Nitrate reductase (Menaquinol-8), periplasmatic | 2 H+ [cytosol] + Menaquinol 8 [cytosol] + Nitrate [cytosol] → H2O [cytosol] + 2 H+ [periplasm] + Menaquinone 8 [cytosol] + Nitrite [cytosol] | several | - | - | -
NTRIR2x: nitrite Reductase (NADH) | 5 H+ + 3 NADH + Nitrite → 2 H2O + 3 NAD+ + Ammonium | cytosol | 1.7.1.15 | 1116015.3.3653_52.peg | -
NTRIR2y: Nitrite reductase (NADP) | 5 H+ + 3 NADPH + Nitrite → 2 H2O + 3 NADP+ + Ammonium | cytosol | 1.7.1.4 | 1116015.3.3653_52.peg | -
NTRIR5: Cytochrome c nitrite reductase | 6 Ferricytochrome c + 2 H2O + Ammonium ⇌ 6 Ferrocytochrome C + 8 H+ + Nitrite | cytosol | 1.7.2.2 | EC2780750_RS22380 | -
NO3rPmqpp: Respiratory nitrate reductase, periplasmic (Menaquinol), periplasmatic | Menaquinol 8 [cytosol] + Nitrate [periplasm] → H2O [periplasm] + Menaquinone 8 [cytosol] + Nitrite [periplasm] | several | - | - | -
NO2rPuqpp: Ammonia-forming cytochrome c nitrite reductase, periplasmic (Ubiquinol), periplasmatic | 2 H+ [periplasm] + Nitrite [periplasm] + 3 Ubiquinol-8 [cytosol] → 2 H2O [periplasm] + Ammonium [periplasm] + 3 Ubiquinone-8 [cytosol] | several | - | - | -
TMAOR1: Trimethylamine N-oxide reductase (menaquinol 8) | H+ + Menaquinol 8 + Trimethylamine N-oxide → H2O + Menaquinone 8 + trimethylamine | cytosol | 1.6.6.9 | EC2780750_RS05100 and EC2780750_RS05105 and EC2780750_RS05110 | -
TMAOR1epp: Trimethylamine N-oxide reductase menaquinol 8 (extracellular) irreversible, periplasmatic | H+ [periplasm] + Menaquinol 8 [cytosol] + Trimethylamine N-oxide [periplasm] → H2O [periplasm] + Menaquinone 8 [cytosol] + trimethylamine [periplasm] | several | - | - | -
TMAOR2epp: Trimethylamine N-oxide reductase demethylmenaquinol 8 (extracellular), periplasmatic | 2-Demethylmenaquinol 8 [cytosol] + H+ [periplasm] + Trimethylamine N-oxide [periplasm] ⇌ 2-Demethylmenaquinone 8 [cytosol] + H2O [periplasm] + trimethylamine [periplasm] | several | - | - | -
HYD3: Hydrogenase (Demethylmenaquinone-8: 2 protons) | 2-Demethylmenaquinone 8 + Hydrogen → 2-Demethylmenaquinol 8 | cytosol | 1.12.99.6 | (EC2780750_RS05510 or EC2780750_RS16405) and (EC2780750_RS16420 or EC2780750_RS05505) | -
DMSOR2: Dimethyl sulfoxide reductase (Demethylmenaquinol 8) | 2-Demethylmenaquinol 8 + Dimethyl sulfoxide → 2-Demethylmenaquinone 8 + Dimethyl sulfide + H2O | cytosol | 1.8.5.3 | EC2780750_RS05100 and EC2780750_RS05110 and EC2780750_RS05105 | -
NADH9: NADH dehydrogenase (demethylmenaquinone-8 & 0 protons) | 2-Demethylmenaquinone 8 + H+ + NADH → 2-Demethylmenaquinol 8 + NAD+ | cytosol | 1.6.5.3 | WP_000211045.1 or EC2780750_RS06180 | -
DMSORdmqpp: Dimethyl sulfoxide reductase (2-demethylmenaquinone), periplasmatic | 2-Demethylmenaquinol 8 [cytosol] + Dimethyl sulfoxide [periplasm] → 2-Demethylmenaquinone 8 [cytosol] + Dimethyl sulfide [periplasm] + H2O [periplasm] | several | - | - | -
TMAOR2: Trimethylamine N-oxide reductase (demethylmenaquinol 8) | 2-Demethylmenaquinol 8 + H+ + Trimethylamine N-oxide → 2-Demethylmenaquinone 8 + H2O + trimethylamine | cytosol | 1.6.6.9 | EC2780750_RS05100 and EC2780750_RS05105 and EC2780750_RS05110 | -
NADH5: NADH dehydrogenase (ubiquinone-8 ) | H+ + NADH + Ubiquinone-8 → NAD+ + Ubiquinol-8 | cytosol | 1.6.5.3 | WP_000211045.1 or EC2780750_RS06180 | -
NADH6pp: NADH dehydrogenase (ubiquinone-8 & 3.5 protons), periplasmatic | 4.5 H+ [cytosol] + NADH [cytosol] + Ubiquinone-8 [cytosol] → 3.5 H+ [periplasm] + NAD+ [cytosol] + Ubiquinol-8 [cytosol] | several | - | - | -
NO3R1pp: Nitrate reductase (Ubiquinol-8), periplasmatic | 2 H+ [cytosol] + Nitrate [cytosol] + Ubiquinol-8 [cytosol] → H2O [cytosol] + 2 H+ [periplasm] + Nitrite [cytosol] + Ubiquinone-8 [cytosol] | several | - | - | -
NO3rPuqpp: Respiratory nitrate reductase, periplasmic (Ubiquinol), periplasmatic | Nitrate [periplasm] + Ubiquinol-8 [cytosol] → H2O [periplasm] + Nitrite [periplasm] + Ubiquinone-8 [cytosol] | several | - | - | -
SNG3PQOR: sn-glycerol 3-phosphate:quinone oxidoreductase | Glycerol 3-phosphate + Chinone ⇌ Dihydroxyacetone phosphate + Hydroquinone | cytosol | - | WP_000448139.1 or WP_001725105.1 | -